A KEGG organism pathway
Organism: Staphylococcus aureus subsp. aureus Mu50 (MRSA/VISA) (Prokaryotes > Bacteria > Bacilli > Staphylococcus)
The steps and any description are KEGG's general ones. This genome's genes are matched to them by orthology.

[Reaction sequence 1]
1. L-Serine => O-Phospho-L-serine. ATP + L-Serine <=> ADP + O-Phospho-L-serine (R12344, EC 2.7.1.225). Catalysed by L-serine kinase (ATP) / ParB family transcriptional regulator, heme-responsive regulator: SAV0124.
2. O-Phospho-L-serine => N-[(2S)-2-Amino-2-carboxyethyl]-L-glutamate. O-Phospho-L-serine + L-Glutamate <=> N-[(2S)-2-Amino-2-carboxyethyl]-L-glutamate + Orthophosphate (R11705, EC 2.5.1.140). Catalysed by N-(2-amino-2-carboxyethyl)-L-glutamate synthase: SAV0116.
3. N-[(2S)-2-Amino-2-carboxyethyl]-L-glutamate => L-2,3-Diaminopropanoate. N-[(2S)-2-Amino-2-carboxyethyl]-L-glutamate + NAD+ + H2O <=> 2-Oxoglutarate + L-2,3-Diaminopropanoate + NADH + H+ (R11655, EC 1.5.1.51). Catalysed by N-[(2S)-2-amino-2-carboxyethyl]-L-glutamate dehydrogenase: SAV0117.
4. L-2,3-Diaminopropanoate + Citrate => 2-[(L-Alanin-3-ylcarbamoyl)methyl]-2-hydroxybutanedioate. ATP + L-2,3-Diaminopropanoate + Citrate <=> AMP + Diphosphate + 2-[(L-Alanin-3-ylcarbamoyl)methyl]-2-hydroxybutanedioate (R12308, EC 6.3.2.54). Catalysed by L-2,3-diaminopropanoate---citrate ligase: SAV0120.
5. 2-[(L-Alanin-3-ylcarbamoyl)methyl]-2-hydroxybutanedioate => 2-[(2-Aminoethylcarbamoyl)methyl]-2-hydroxybutanedioate. 2-[(L-Alanin-3-ylcarbamoyl)methyl]-2-hydroxybutanedioate <=> 2-[(2-Aminoethylcarbamoyl)methyl]-2-hydroxybutanedioate + CO2 (R12309, EC 4.1.1.117). Catalysed by 2-[(L-alanin-3-ylcarbamoyl)methyl]-2-hydroxybutanedioate decarboxylase: SAV0123.
6. 2-[(2-Aminoethylcarbamoyl)methyl]-2-hydroxybutanedioate => 2-[(L-Alanin-3-ylcarbamoyl)methyl]-3-(2-aminoethylcarbamoyl)-2-hydroxypropanoate. ATP + 2-[(2-Aminoethylcarbamoyl)methyl]-2-hydroxybutanedioate + L-2,3-Diaminopropanoate <=> AMP + Diphosphate + 2-[(L-Alanin-3-ylcarbamoyl)methyl]-3-(2-aminoethylcarbamoyl)-2-hydroxypropanoate (R12311, EC 6.3.2.55). Catalysed by 2-[(L-alanin-3-ylcarbamoyl)methyl]-3-(2-aminoethylcarbamoyl)-2-hydroxypropanoate/diaminobutyryl-citryl-ethanolamine synthase: SAV0121.
7. 2-[(L-Alanin-3-ylcarbamoyl)methyl]-3-(2-aminoethylcarbamoyl)-2-hydroxypropanoate => Staphyloferrin B. ATP + 2-[(L-Alanin-3-ylcarbamoyl)methyl]-3-(2-aminoethylcarbamoyl)-2-hydroxypropanoate + 2-Oxoglutarate <=> AMP + Diphosphate + Staphyloferrin B (R12312, EC 6.3.2.56). Catalysed by staphyloferrin B/achromobactin synthase: SAV0118.

[Reaction sequence 2]
1. L-Ornithine <=> D-Ornithine (R00672, EC 5.1.1.12). Catalysed by ornithine racemase: SAV2178.
2. D-Ornithine + Citrate => N5-Citryl-D-ornithine. D-Ornithine + Citrate + ATP <=> N5-Citryl-D-ornithine + AMP + Diphosphate (R12353, EC 6.3.2.58). Catalysed by D-ornithine---citrate ligase: SAV2181.
3. N5-Citryl-D-ornithine + Citrate => Staphyloferrin A. N5-Citryl-D-ornithine + Citrate + ATP <=> Staphyloferrin A + AMP + Diphosphate (R12354, EC 6.3.2.57). Catalysed by staphyloferrin A synthase: SAV2179.

This pathway is Biosynthesis of various siderophores - Staphylococcus aureus subsp. aureus Mu50 (MRSA/VISA).
KEGG pathway sav00975
Class: Metabolism > Biosynthesis of other secondary metabolites

[Modules complete in this genome]
  Staphyloferrin B biosynthesis, L-serine => staphyloferrin B (M00875)
  Staphyloferrin A biosynthesis, L-ornithine => staphyloferrin A (M00876)
